KBase model GCF_000005845.2: Histidine metabolism
Organism: Escherichia coli str. K-12 substr. MG1655
10 reactions and 8 genes.
The model file names no subsystems; reactions are grouped by the subsystem or pathway that their identifiers have in BiGG, VMH, KEGG or MetaCyc, so a group may be only a fragment of its pathway.

1. 5-Amino-2-oxopentanoate:2-oxoglutarate aminotransferase, EC 2.6.1.9
   2-Oxoglutarate + L-histidinol-phosphate ⇌ L-Glutamate + imidazole acetol-phosphate  (cytosol)
   Genes: hisC
   KEGG R03243

2. 1-(5-phospho-D-ribosyl)-ATP:diphosphate phospho-alpha-D-ribosyl-transferase, EC 2.4.2.17
   ATP + PRPP → PPi + H+ + Phosphoribosyl-ATP  (cytosol)
   Genes: hisG
   KEGG R01071

3. Phosphoribosyl-ATP pyrophosphohydrolase, EC 3.6.1.31
   H2O + Phosphoribosyl-ATP → PPi + 2 H+ + Phosphoribosyl-AMP  (cytosol)
   Genes: hisI
   KEGG R04035

4. 1-(5-phospho-D-ribosyl)-AMP 1,6-hydrolase, EC 3.5.4.19
   H2O + Phosphoribosyl-AMP ⇌ phosphoribosylformiminoaicar-phosphate  (cytosol)
   Genes: hisI
   KEGG R04037

5. N-(5'-Phospho-D-ribosylformimino)-5-amino-1- (5''-phospho-D-ribosyl)-4-imidazolecarboxamide ketol-isomerase, EC 5.3.1.16
   H+ + phosphoribosylformiminoaicar-phosphate ⇌ phosphoribulosylformimino-AICAR-phosphate  (cytosol)
   Genes: hisA
   KEGG R04640

6. Imidazole-glycerol-3-phosphate synthase, EC 2.4.2.-, 4.1.3.-, 4.3.2.10
   L-Glutamine + phosphoribulosylformimino-AICAR-phosphate → L-Glutamate + 2 H+ + D-erythro-imidazol-glycerol-phosphate + AICAR  (cytosol)
   Genes: hisF and hisH
   KEGG R04558

7. D-erythro-1-(Imidazol-4-yl)glycerol 3-phosphate hydro-lyase, EC 4.2.1.19
   D-erythro-imidazol-glycerol-phosphate → H2O + imidazole acetol-phosphate  (cytosol)
   Genes: hisB
   KEGG R03457

8. L-Histidinol-phosphate phosphohydrolase, EC 3.1.3.15
   H2O + L-histidinol-phosphate → Phosphate + L-Histidinol  (cytosol)
   Genes: hisB
   KEGG R03013

9. L-Histidinol:NAD+ oxidoreductase, EC 1.1.1.23
   NAD + L-Histidinol ⇌ NADH + H+ + L-Histidinal  (cytosol)
   Genes: hisD
   KEGG R03012

10. L-Histidinal:NAD+ oxidoreductase, EC 1.1.1.23
   H2O + NAD + L-Histidinal → NADH + 2 H+ + L-Histidine  (cytosol)
   Genes: hisD
   KEGG R01163

Genes: hisC, hisG, hisB, hisD, hisI, hisA, hisF, hisH